AGORA2 Campylobacter jejuni subsp jejuni 140 16: Heme synthesis
Organism: Campylobacter jejuni subsp jejuni 140 16
8 reactions and 9 genes.

- Fe2+ + Protoporphyrin => 2 H+ + Protoheme in the cytosol. Ferrochelatase, Cytosol, encoded by CJE4_RS04005.
- L-Glutamate 1-semialdehyde <=> 5-Amino-4-oxopentanoate in the cytosol. glutamate-1-semialdehyde aminotransferase (EC 5.4.3.8), encoded by CJE4_RS08285.
- 2 5-Amino-4-oxopentanoate => 2 H2O + H+ + Porphobilinogen in the cytosol. Porphobilinogen Synthase (EC 4.2.1.24), encoded by CJE4_RS06425.
- H2O + 4 Porphobilinogen => Hydroxymethylbilane + 4 Ammonium in the cytosol. Hydroxymethylbilane Synthase (EC 2.5.1.61, 4.3.1.8), encoded by CJE4_RS01820.
- Hydroxymethylbilane => H2O + Uroporphyrinogen III in the cytosol. Uroporphyrinogen-Iii Synthase (EC 4.2.1.75), encoded by (WP_002859147.1 or CJE4_RS05835) or WP_002920423.1.
- 4 H+ + Uroporphyrinogen III => 4 CO2 + Coproporphyrinogen III in the cytosol. Uroporphyrinogen Decarboxylase (Uroporphyrinogen Iii) (EC 4.1.1.37), encoded by CJE4_RS07440.
- Coproporphyrinogen III + 2 H+ + O2 => 2 CO2 + 2 H2O + Protoporphyrinogen IX in the cytosol. Coproporphyrinogen Oxidase (O2 Required) (EC 1.3.3.3), encoded by CJE4_RS01645.
- UroporphyrinogenI + 4 H+ => 4 CO2 + Coproporphyrinogen I in the cytosol. uroporphyrinogen decarboxylase (uroporphyrinogen I) (EC 4.1.1.37), encoded by CJE4_RS07440.

Genes: CJE4_RS01645, CJE4_RS04005, CJE4_RS08285, CJE4_RS01820, CJE4_RS06425, WP_002859147.1, CJE4_RS05835, WP_002920423.1, CJE4_RS07440